Vitamin B6 metabolism in Streptococcus suis ST3
Subsystem of Path2Models BMID000000140480, a genome-scale metabolic model of Streptococcus suis ST3. It holds 14 reactions and 7 genes.
The model assigns no subsystems; reactions are grouped by the KEGG pathway of their KEGG reaction, so a group may be only a fragment of its pathway. Arrows are two-way because the pipeline did not curate directions.

reaction | equation | compartment | EC | gene rule | PMID
ATP:pyridoxal 5'-phosphotransferase | H(+) + pyridoxamine 5'-phosphate(1-) + ADP <-> ATP + pyridoxaminium(1+) | intracellular | 2.7.1.35 | SSUST3_0324 or SSUST3_1423 | -
pyridoxamine-5'-phosphate phosphohydrolase | H2O + pyridoxamine 5'-phosphate(1-) <-> pyridoxaminium(1+) + phosphate | intracellular | 3.1.3.74 | SSUST3_0324 or SSUST3_1423 | -
ATP:pyridoxine 5'-phosphotransferase | H(+) + pyridoxine 5'-phosphate(2-) + ADP <-> ATP + pyridoxine | intracellular | 2.7.1.-, 2.7.1.35 | SSUST3_0324 or SSUST3_1423 | -
pyridoxine-5'-phosphate phosphohydrolase | H2O + pyridoxine 5'-phosphate(2-) <-> pyridoxine + phosphate | intracellular | 3.1.3.74 | SSUST3_0324 or SSUST3_1423 | -
R07406 | 2 H(+) + (2S)-2-amino-3-oxo-4-(phosphonatooxy)butanoate <-> 3-ammonio-2-oxopropyl phosphate(1-) + CO(2) | intracellular | 1.1.1.262 | - | -
pyridoxine 5'-phosphate synthase | H(+) + 2 H2O + pyridoxine 5'-phosphate(2-) + phosphate <-> 3-ammonio-2-oxopropyl phosphate(1-) + 1-deoxy-D-xylulose 5-phosphate(2-) | intracellular | 2.6.99.2 | - | -
Pyridoxine 5-phosphate:oxygen oxidoreductase | dioxygen + pyridoxine 5'-phosphate(2-) <-> pyridoxal 5'-phosphate + hydrogen peroxide | intracellular | 1.4.3.5 | - | -
ATP:pyridoxal 5'-phosphotransferase | H(+) + pyridoxal 5'-phosphate + ADP <-> ATP + pyridoxal | intracellular | 2.7.1.35 | SSUST3_0324 or SSUST3_1423 | -
pyridoxal-5'-phosphate phosphohydrolase | pyridoxal + phosphate <-> pyridoxal 5'-phosphate + H2O | intracellular | 3.1.3.74 | SSUST3_0324 or SSUST3_1423 | -
O-Phospho-4-hydroxy-L-threonine phospho-lyase (adding water) | H2O + 4-(phosphonooxy)-L-threonine <-> 4-hydroxy-L-threonine + phosphate | intracellular | 4.2.3.1 | SSUST3_0285 | -
O-Phospho-4-hydroxy-L-threonine:2-oxoglutarate aminotransferase | 2-oxoglutarate + 4-(phosphonooxy)-L-threonine <-> (R)-3-hydroxy-2-oxo-4-(phosphonatoooxy)butanoate + L-glutamate | intracellular | 2.6.1.52 | SSUST3_0827 or MetaCyc_GHXD_860_MONOMER | -
4-phospho-D-erythronate:NAD+ 2-oxidoreductase | H(+) + NADH(2-) + (R)-3-hydroxy-2-oxo-4-(phosphonatoooxy)butanoate <-> 4-O-phosphonato-D-erythronate(3-) + NAD(+) | intracellular | 1.1.1.290 | MetaCyc_GHXD_862_MONOMER | -
D-erythrose 4-phosphate:NAD+ oxidoreductase | H2O + D-erythrose 4-phosphate(2-) + NAD(+) <-> 2 H(+) + NADH(2-) + 4-O-phosphonato-D-erythronate(3-) | intracellular | 1.2.1.72 | MetaCyc_GHXD_190_MONOMER | -
NAD-dependent threonine 4-phosphate dehydrogenase | 2 H(+) + NADH(2-) + (2S)-2-amino-3-oxo-4-(phosphonatooxy)butanoate <-> 4-(phosphonooxy)-L-threonine + NAD(+) | intracellular | 1.1.1.262 | - | -

Genes: SSUST3_0324, SSUST3_1423, SSUST3_0285, SSUST3_0827, MetaCyc_GHXD_860_MONOMER, MetaCyc_GHXD_862_MONOMER, MetaCyc_GHXD_190_MONOMER